One subsystem of Model Exported from COBRA Toolbox (Rimmi-K/chkn26), a genome-scale metabolic model of an organism or community that the file does not name: 13 reactions and 8 genes.
The model file names no subsystems; reactions are grouped by the subsystem or pathway that their identifiers have in BiGG, VMH, KEGG or MetaCyc, so a group may be only a fragment of its pathway.

- D-Glucose 6-phosphate + NADP+ <-> 6-phospho-D-glucono-1,5-lactone + H+ + NADPH in the endoplasmic Reticulum. glucose-6-phosphate dehydrogenase, endoplasmic reticulum (EC 1.1.1.47), encoded by G_428188 [H6PD]. Rhea 38215, 38216; KEGG R10520.
- 6-phospho-D-glucono-1,5-lactone + H2O -> 6-Phospho-D-gluconate + H+ in the endoplasmic Reticulum. 6-phosphogluconolactonase, endoplasmic reticulum (EC 3.1.1.31), encoded by G_428188 [H6PD]. Rhea 12556, 12557; KEGG R02035.
- 6-Phospho-D-gluconate + NADP+ -> CO2 + NADPH + D-ribulose 5-phosphate(2-) in the endoplasmic Reticulum. phosphogluconate dehydrogenase, endoplasmic reticulum (EC 1.1.1.343), encoded by G_419450 [PGD]. Rhea 10116, 10117; KEGG R01528.
- alpha-D-Ribose 5-phosphate <-> D-ribulose 5-phosphate(2-) in the endoplasmic Reticulum. D-Ribose-5-phosphate ketol-isomerase Pentose phosphate pathway EC:5.3.1.6, encoded by G_422931 [RPIA]. KEGG R01056.
- alpha-D-Ribose 5-phosphate + D-xylulose 5-phosphate(2-) <-> Glyceraldehyde 3-phosphate + Sedoheptulose 7-phosphate in the nucleus. transketolase (EC 2.2.1.1), encoded by G_415991 [TKT].
- 2-Deoxy-D-ribose 1-phosphate <-> 2-deoxy-D-ribose 5-phosphate(2-) in the cytosol. 2-Deoxy-D-ribose 1-phosphate 1,5-phosphomutase Pentose phosphate pathway EC:5.4.2.7, encoded by G_426435 [PGM2]. Rhea 27658, 27659; KEGG R02749.
- D-Glucose 6-phosphate + NADP+ <-> 6-phospho-D-glucono-1,5-lactone + H+ + NADPH in the cytosol. glucose 6-phosphate dehydrogenase (EC 1.1.1.42, 1.1.1.44), encoded by G_424112 [IDH1] or G_419450 [PGD]. Rhea 15841, 15842; KEGG R00835.
- 6-phospho-D-glucono-1,5-lactone + H2O -> 6-Phospho-D-gluconate + H+ in the cytosol. 6-phosphogluconolactonase (EC 3.1.1.31), encoded by G_428188 [H6PD]. Rhea 12556, 12557; KEGG R02035.
- 6-Phospho-D-gluconate + NADP+ -> CO2 + NADPH + D-ribulose 5-phosphate(2-) in the cytosol. phosphogluconate dehydrogenase (EC 1.1.1.44), encoded by G_419450 [PGD]. Rhea 10116, 10117; KEGG R01528.
- D-ribulose 5-phosphate(2-) <-> D-xylulose 5-phosphate(2-) in the cytosol. ribulose 5-phosphate 3-epimerase (EC 5.1.3.1), encoded by G_770045 [RPEL1]. Rhea 13677, 13678; KEGG R01529.
- D-Erythrose 4-phosphate + D-xylulose 5-phosphate(2-) <-> D-Fructose 6-phosphate + Glyceraldehyde 3-phosphate in the cytosol. transketolase (EC 2.2.1.1), encoded by G_415991 [TKT].
- Glyceraldehyde 3-phosphate + Sedoheptulose 7-phosphate <-> D-Erythrose 4-phosphate + D-Fructose 6-phosphate in the cytosol. transaldolase (EC 2.2.1.2), encoded by G_423019 [TALDO1].
- alpha-D-Ribose 5-phosphate <-> D-ribulose 5-phosphate(2-) in the cytosol. ribose-5-phosphate isomerase (EC 5.3.1.6), encoded by G_422931 [RPIA]. KEGG R01056.

Genes: G_428188, G_419450, G_770045, G_415991, G_422931, G_423019, G_426435, G_424112

Subsystem: Pentose phosphate pathway